Dorea formicigenerans ATCC 27755 (cgj-tang/MAMBO_MCMC_run): Methylglyoxal Metabolism
Organism: Dorea formicigenerans ATCC 27755
4 reactions and 4 genes.
The model file names no subsystems; reactions are grouped by the subsystem or pathway that their identifiers have in BiGG, VMH, KEGG or MetaCyc, so a group may be only a fragment of its pathway.

- proton + (R)-lactaldehyde + Nicotinamide adenine dinucleotide - reduced ⇌ (R)-propane-1,2-diol + Nicotinamide adenine dinucleotide in the cytosol. lacaldehyde reductase (R-propane-1,2-diol forming) (EC 1.1.1.77), encoded by g.1356.peg.2907.
- Dihydroxyacetone phosphate → methylglyoxal + hydrogenphosphate in the cytosol. methylglyoxal synthase (EC 4.2.3.3), encoded by g.1356.peg.959.
- Reduced glutathione + methylglyoxal → (R)-S-lactoylglutathionate(1-) in the cytosol. lactoylglutathione lyase (EC 4.4.1.5), encoded by g.1356.peg.689.
- Water + (R)-S-lactoylglutathionate(1-) → Reduced glutathione + proton + (R)-lactate in the cytosol. hydroxyacylglutathione hydrolase (EC 3.1.2.6), encoded by g.1356.peg.2836.

Genes: g.1356.peg.2836, g.1356.peg.2907, g.1356.peg.689, g.1356.peg.959